Pathway: Nitrogen metabolism - Clostridium sp. LQ25
KEGG pathway clol00910
Organism: Clostridium sp. LQ25 (Prokaryotes > Bacteria > Clostridia > Clostridium)
Projected from a reference pathway through KEGG orthologs, so not all of it need apply to this organism.
Only part of this genome's gene assignments is listed here.
Class: Metabolism > Energy metabolism

## Reactions
- Nitrogen => Ammonia. 16 ATP + Nitrogen + 8 Reduced ferredoxin + 8 H+ + 16 H2O <=> 16 Orthophosphate + 16 ADP + 8 Oxidized ferredoxin + 2 Ammonia + Hydrogen (R05185, EC 1.18.6.1). Catalysed by nitrogenase iron protein NifH: nifH (ONV75_17660).
- L-Glutamate <=> Ammonia. L-Glutamate + NADP+ + H2O <=> 2-Oxoglutarate + Ammonia + NADPH + H+ (R00248, EC 1.4.1.13, 1.4.1.4). Catalysed by glutamate dehydrogenase (NADP+): gdhA (ONV75_03425); glutamate synthase (NADPH) large chain: gltB (ONV75_05080); glutamate synthase (NADPH) small chain: ONV75_05085.
- L-Glutamine => L-Glutamate. 2 L-Glutamate + NADP+ <=> L-Glutamine + 2-Oxoglutarate + NADPH + H+ (R00114, EC 1.4.1.13). Catalysed by glutamate synthase (NADPH) large chain: gltB; glutamate synthase (NADPH) small chain: ONV75_05085.
- Hydroxylamine => Ammonia. Ammonia + NAD+ + H2O <=> Hydroxylamine + NADH + H+ (R00143, EC 1.7.99.1). Catalysed by hydroxylamine reductase: hcp (ONV75_04200), hcp (ONV75_20005).
